664662.50 (emmamglass/PATHGENN): genome-scale metabolic model of Borreliella bavariensis
File 664662.50.sbml in the GitHub repository emmamglass/PATHGENN.

The model has 400 reactions, 463 metabolites and 227 genes. Metabolites by compartment: cytosol 434, extracellular 29.
The model file names no subsystems; reactions are grouped by the subsystem or pathway that their identifiers have in BiGG, VMH, KEGG or MetaCyc, so a group may be only a fragment of its pathway.

Subsystems (reactions, genes):
- Exchange and demand reactions: 62, 0
- Pyrimidine metabolism: 42, 17
- Purine metabolism: 41, 31
- Transport: 24, 0
- Reactions with no subsystem: 21, 28
- Glycolysis / Gluconeogenesis: 18, 19
- Fructose and mannose metabolism: 9, 11
- Terpenoid backbone biosynthesis: 9, 8
- Glycerophospholipid metabolism: 9, 6
- Pantothenate and CoA biosynthesis: 9, 6
- Amino sugar and nucleotide sugar metabolism: 8, 9
- Porphyrin and chlorophyll metabolism: 8, 8
- Cysteine and methionine metabolism: 7, 10
- Pentose phosphate pathway: 6, 8
- Peptidoglycan biosynthesis: 6, 7
- Nicotinate and nicotinamide metabolism: 6, 7
- Drug metabolism - other enzymes: 5, 8
- Starch and sucrose metabolism: 5, 8
- Galactose metabolism: 5, 4
- Metabolism of xenobiotics by cytochrome P450: 4, 1
- D-Glutamine and D-glutamate metabolism: 4, 4
- Arginine and proline metabolism: 4, 4
- Selenocompound metabolism: 4, 8
- Vitamin B6 metabolism: 4, 2
- Propanoate metabolism: 4, 4
- Steroid biosynthesis: 4, 1
- Folate biosynthesis: 4, 1
- Ubiquinone and other terpenoid-quinone biosynthesis: 4, 1
- Methane metabolism: 3, 3
- Aminobenzoate degradation: 3, 3
- Thiamine metabolism: 3, 4
- Nitrogen metabolism: 3, 4
- One carbon pool by folate: 3, 3
- Riboflavin metabolism: 3, 3
- Glycine, serine and threonine metabolism: 3, 3
- Pyruvate metabolism: 3, 3
- Lysine biosynthesis: 2, 5
- Alanine, aspartate and glutamate metabolism: 2, 2
- Pentose and glucuronate interconversions: 2, 4
- Phenylalanine metabolism: 2, 2
- Aminoacyl-tRNA biosynthesis: 2, 3
- D-Alanine metabolism: 2, 2
- Taurine and hypotaurine metabolism: 2, 2
- Streptomycin biosynthesis: 2, 3
- Inositol phosphate metabolism: 2, 1
- Glutathione metabolism: 2, 1
- Carbon fixation in photosynthetic organisms: 1, 1
- Lipoic acid metabolism: 1, 1
- Fatty acid biosynthesis: 1, 2
- Histidine metabolism: 1, 1
- Chloroalkane and chloroalkene degradation: 1, 2
- molybdenum cofactor biosynthesis: 1, 2
- Glyoxylate and dicarboxylate metabolism: 1, 2
- Phenylalanine, tyrosine and tryptophan biosynthesis: 1, 1
- glycerol degradation V: 1, 1
- Glycerolipid metabolism: 1, 1
- Sulfur metabolism: 1, 1
- Fatty Acid Degradation: 1, 1
- Fatty acid elongation: 1, 1
- Styrene degradation: 1, 1
- Tryptophan metabolism: 1, 1
- Synthesis and degradation of ketone bodies: 1, 1
- Sphingolipid metabolism: 1, 1
- Steroid hormone biosynthesis: 1, 1
- iron reduction and absorption: 1, 0
- C4 photosynthetic carbon assimilation cycle, NAD-ME type: 1, 0

Biomass reaction Biomass Reaction: 0.4 Protein biosynthesis + 0.15 RNA transcription + 0.05 DNA replication + 0.05 Lipid + 0.2 Cofactor Pool + 20 H2O + 20 ATP => Biomass + 20 ADP + 20 Phosphate